One subsystem of B_wexlerae (DriesClose/Validation-PaRMMoSaHN), a genome-scale metabolic model of an organism or community that the file does not name: 7 reactions and 9 genes.

reaction | equation | compartment | EC | gene rule | PMID
carbonate hydro-lyase (carbon-dioxide-forming) | H+ + H2CO3 <-> H2O + CO2 | cytosol | 4.2.1.1 | - | -
Propanoyl-CoA:carbon-dioxide ligase (ADP-forming) | ATP + H2CO3 + Propionyl-CoA -> Phosphate + H+ + ADP + D-methylmalonyl-CoA | cytosol | 6.4.1.3 | KMAKEL_21545 | -
Acetyl-CoA carbon-dioxide ligase | Acetyl-CoA + carboxybiotin -> Malonyl-CoA + BIOT | cytosol | 2.1.3.15 | KMAKEL_15500 or KMAKEL_19625 | -
butanoyl-CoA:carbon-dioxide ligase (ADP-forming) | 4 H+ + ATP + H2CO3 + Butyryl-CoA -> Phosphate + ADP + Ethylmalonyl-CoA | cytosol | 6.4.1.3 | KMAKEL_21545 | -
3-hydroxypropionate:NADP+ oxidoreductase | H+ + NADPH + 3-Oxopropanoate -> NADP + Hydracrylic acid | cytosol | 1.1.1.298 | KMAKEL_02405 or KMAKEL_13690 or KMAKEL_18440 | -
biotin-carboxyl-carrier-protein:carbon-dioxide ligase (ADP-forming) | ATP + H2CO3 + Holo-[carboxylase] -> Phosphate + H+ + ADP + Carboxybiotin-carboxyl-carrier protein | cytosol | 6.3.4.14 | KMAKEL_01430 or KMAKEL_15495 or KMAKEL_19630 | -
Acetyl-CoA:carbon-dioxide ligase (ADP-forming) | Acetyl-CoA + Carboxybiotin-carboxyl-carrier protein -> Malonyl-CoA + Holo-[carboxylase] | cytosol | 2.1.3.15 | KMAKEL_15500 or KMAKEL_19625 | -

Subsystem: 3-hydroxypropanoate cycle